Glycolysis in Saccharomyces cerevisiae S288C
Subsystem of The Consensus Genome-Scale Metabolic Model of Yeast (hongzhonglu/yeast_GEM_multi_omics_analysis), a genome-scale metabolic model of Saccharomyces cerevisiae S288C. It holds 71 reactions and 60 genes.

1. 3-methyl-2-oxobutanoate decarboxylase, EC 4.1.1.-, 4.1.1.1, 4.1.1.43, 4.1.1.74
   3-methyl-2-oxobutanoate + H+ → CO2 + isobutyraldehyde  (cytoplasm)
   Genes: PDC6 or PDC1 or PDC5

2. aldehyde dehydrogenase (isobutyl alcohol, NAD), EC 1.1.1.-, 1.1.1.1, 1.1.1.284
   H+ + isobutyraldehyde + NADH → isobutanol + NAD  (cytoplasm)
   Genes: ADH5 or SFA1 or ADH1

3. aldehyde dehydrogenase (isobutyl alcohol, NADP), EC 1.1.1.2
   H+ + isobutyraldehyde + NADPH → isobutanol + NADP(+)  (cytoplasm)
   Genes: ADH7 or ADH6

4. aldehyde dehydrogenase (acetaldehyde, NADP), EC 1.2.1.4
   acetaldehyde + H2O + NADP(+) → acetate + 2 H+ + NADPH  (cytoplasm)
   Genes: ALD6

5. acetyl-CoA synthetase, EC 6.2.1.1
   acetate + ATP + CoA → acetyl-CoA + AMP + diphosphate  (cytoplasm)
   Genes: ACS1 or ACS2

6. aldehyde dehydrogenase (indole-3-acetaldehyde, NADP), EC 1.2.1.4
   H2O + indol-3-ylacetaldehyde + NADP(+) → 2 H+ + indole-3-acetate + NADPH  (cytoplasm)
   Genes: ALD6

7. 3-methyl-2-oxopentanoate decarboxylase, EC 4.1.1.-, 4.1.1.1, 4.1.1.43, 4.1.1.74
   (S)-3-methyl-2-oxopentanoate + H+ → 2-methylbutanal + CO2  (cytoplasm)
   Genes: THI3 or PDC6 or PDC1 or PDC5

8. aldehyde dehydrogenase (2-methylbutanol, NAD), EC 1.1.1.-, 1.1.1.1, 1.1.1.284
   2-methylbutanal + H+ + NADH → 2-methylbutanol + NAD  (cytoplasm)
   Genes: ADH5 or SFA1 or ADH1

9. aldehyde dehydrogenase (2-methylbutanol, NADP), EC 1.1.1.-, 1.1.1.2
   2-methylbutanal + H+ + NADPH → 2-methylbutanol + NADP(+)  (cytoplasm)
   Genes: ADH7 or YPR1 or ADH6

10. 4-methyl-2-oxopentanoate decarboxylase, EC 4.1.1.-
   4-methyl-2-oxopentanoate + H+ → 3-methylbutanal + CO2  (cytoplasm)
   Genes: THI3

11. aldehyde dehydrogenase (isoamyl alcohol, NAD), EC 1.1.1.-, 1.1.1.1, 1.1.1.284
   3-methylbutanal + H+ + NADH → isoamylol + NAD  (cytoplasm)
   Genes: ADH5 or SFA1 or ADH1

12. aldehyde dehydrogenase (isoamyl alcohol, NADP), EC 1.1.1.2
   3-methylbutanal + H+ + NADPH → isoamylol + NADP(+)  (cytoplasm)
   Genes: ADH7 or ADH6

13. acetyl-CoA synthetase nuclear, EC 6.2.1.1
   acetate + ATP + CoA → acetyl-CoA + AMP + diphosphate  (nucleus)
   Genes: ACS2

14. mitochondrial alcohol dehydrogenase, EC 1.1.1.1
   acetaldehyde + H+ + NADH → ethanol + NAD  (mitochondrion)
   Genes: ADH4 or ADH3

15. aldehyde dehydrogenase (2-methylbutanol, NAD), EC 1.1.1.1
   2-methylbutanal + H+ + NADH → 2-methylbutanol + NAD  (mitochondrion)
   Genes: ADH4 or ADH3

16. aldehyde dehydrogenase (2-phenylethanol, NAD), EC 1.1.1.-, 1.1.1.1, 1.1.1.284
   H+ + NADH + phenylacetaldehyde → 2-phenylethanol + NAD  (cytoplasm)
   Genes: ADH5 or SFA1 or ADH1

17. aldehyde dehydrogenase (2-phenylethanol, NAD), EC 1.1.1.1
   H+ + NADH + phenylacetaldehyde → 2-phenylethanol + NAD  (mitochondrion)
   Genes: ADH4 or ADH3

18. aldehyde dehydrogenase (2-phenylethanol, NADP), EC 1.1.1.2
   H+ + NADPH + phenylacetaldehyde → 2-phenylethanol + NADP(+)  (cytoplasm)
   Genes: ADH7 or ADH6

19. aldehyde dehydrogenase (3-aminopropanal, NAD), EC 1.2.1.3
   3-aminopropanal + H2O + NAD → beta-alanine + 2 H+ + NADH  (cytoplasm)
   Genes: HFD1 or ALD3 or ALD2

20. aldehyde dehydrogenase (acetylaldehyde, NAD), EC 1.2.1.5
   acetaldehyde + H2O + NAD → acetate + 2 H+ + NADH  (mitochondrion)
   Genes: ALD4

21. acetyl-CoA synthetase, EC 6.2.1.1
   acetate + ATP + CoA → acetyl-CoA + AMP + diphosphate  (mitochondrion)
   Genes: ACS1

22. aldehyde dehydrogenase (acetylaldehyde, NADP), EC 1.2.1.5
   acetaldehyde + H2O + NADP(+) → acetate + 2 H+ + NADPH  (mitochondrion)
   Genes: ALD5 or ALD4

23. aldehyde dehydrogenase (indole-3-acetaldehyde, NAD), EC 1.2.1.5
   H2O + indol-3-ylacetaldehyde + NAD → 2 H+ + indole-3-acetate + NADH  (mitochondrion)
   Genes: ALD4

24. aldehyde dehydrogenase (indole-3-acetaldehyde, NADP), EC 1.2.1.5
   H2O + indol-3-ylacetaldehyde + NADP(+) → 2 H+ + indole-3-acetate + NADPH  (mitochondrion)
   Genes: ALD5 or ALD4

25. aldehyde dehydrogenase (isoamyl alcohol, NAD), EC 1.1.1.1
   3-methylbutanal + H+ + NADH → isoamylol + NAD  (mitochondrion)
   Genes: ADH4 or ADH3

26. aldehyde dehydrogenase (isobutyl alcohol, NAD), EC 1.1.1.1
   H+ + isobutyraldehyde + NADH → isobutanol + NAD  (mitochondrion)
   Genes: ADH4 or ADH3

27. aldehyde dehydrogenase (phenylacetaldehyde, NAD), EC 1.2.1.3
   H2O + NAD + phenylacetaldehyde → 2 H+ + NADH + phenylacetic acid  (cytoplasm)
   Genes: ALD3 or ALD2

28. aldehyde dehydrogenase (tryptophol, NAD), EC 1.1.1.1
   H+ + indol-3-ylacetaldehyde + NADH → NAD + tryptophol  (mitochondrion)
   Genes: ADH4 or ADH3

29. Aminobutyraldehyde dehydrogenase, EC 1.2.1.5
   4-aminobutanal + H2O + NAD → gamma-aminobutyrate + 2 H+ + NADH  (mitochondrion)
   Genes: ALD4

30. D-fructose 1-phosphate D-glyceraldehyde-3-phosphate-lyase, EC 4.1.2.13
   D-fructose 1-phosphate ⇌ D-glyceraldehyde + dihydroxyacetone phosphate  (cytoplasm)
   Genes: FBA1

31. fructose-bisphosphate aldolase, EC 4.1.2.13
   D-fructose 1,6-bisphosphate ⇌ dihydroxyacetone phosphate + glyceraldehyde 3-phosphate  (cytoplasm)
   Genes: FBA1

32. sedoheptulose 1,7-bisphosphate D-glyceraldehyde-3-phosphate-lyase, EC 4.1.2.13
   sedoheptulose 1,7-bisphosphate ⇌ D-erythrose 4-phosphate + dihydroxyacetone phosphate  (cytoplasm)
   Genes: FBA1

33. triose-phosphate isomerase, EC 5.3.1.1
   dihydroxyacetone phosphate ⇌ glyceraldehyde 3-phosphate  (cytoplasm)
   Genes: TPI1

34. glyceraldehyde-3-phosphate dehydrogenase, EC 1.2.1.12
   glyceraldehyde 3-phosphate + NAD + phosphate ⇌ 1,3-bisphospho-D-glycerate + H+ + NADH  (cytoplasm)
   Genes: TDH3 or TDH1 or TDH2

35. diphosphoglyceromutase, EC 5.4.2.11
   1,3-bisphospho-D-glycerate ⇌ 2,3-bisphospho-D-glyceric acid + H+  (cytoplasm)
   Genes: GPM1

36. phosphoglycerate kinase, EC 2.7.2.3
   1,3-bisphospho-D-glycerate + ADP ⇌ 3-phosphonato-D-glycerate(3-) + ATP  (cytoplasm)
   Genes: PGK1

37. phosphoglycerate mutase, EC 5.4.2.11
   3-phosphonato-D-glycerate(3-) ⇌ 2-phospho-D-glyceric acid  (cytoplasm)
   Genes: YOR283W or GPM1

38. enolase, EC 4.2.1.11
   2-phospho-D-glyceric acid ⇌ H2O + phosphoenolpyruvate  (cytoplasm)
   Genes: ERR2 or ENO1 or ENO2 or ERR3 or ERR1

39. pyruvate kinase, EC 2.7.1.40
   ADP + H+ + phosphoenolpyruvate → ATP + pyruvate  (cytoplasm)
   Genes: CDC19 or PYK2

40. pyruvate decarboxylase, EC 4.1.1.-, 4.1.1.1, 4.1.1.43, 4.1.1.74
   H+ + pyruvate → acetaldehyde + CO2  (cytoplasm)
   Genes: PDC6 or PDC1 or PDC5

41. acetaldehyde condensation, EC 4.1.1.-, 4.1.1.1, 4.1.1.43, 4.1.1.74
   2 acetaldehyde → (R)-acetoin  (cytoplasm)
   Genes: PDC6 or PDC1 or PDC5

42. pyruvate decarboxylase (acetoin-forming), EC 4.1.1.-, 4.1.1.1, 4.1.1.43, 4.1.1.74
   acetaldehyde + H+ + pyruvate → (R)-acetoin + CO2  (cytoplasm)
   Genes: PDC6 or PDC1 or PDC5

43. alcohol dehydrogenase, (acetaldehyde to ethanol), EC 1.1.1.1
   acetaldehyde + H+ + NADH → ethanol + NAD  (cytoplasm)
   Genes: ADH5 or ADH1

44. alcohol dehydrogenase (ethanol to acetaldehyde), EC 1.1.1.1
   ethanol + NAD → acetaldehyde + H+ + NADH  (cytoplasm)
   Genes: ADH2

45. acetaldehyde dehydrogenase, EC 1.2.1.3
   acetaldehyde + H2O + NAD → acetate + H+ + NADH  (cytoplasm)
   Genes: HFD1 or ALD2 or ALD5 or ALD4

46. formaldehyde dehydrogenase, EC 1.1.1.-, 1.1.1.1, 1.1.1.284
   formaldehyde + glutathione + NAD → H+ + NADH + S-formylglutathione  (cytoplasm)
   Genes: SFA1

47. glycine cleavage system, EC 1.4.4.2, 1.8.1.4, 2.1.2.10
   L-glycine + NAD + THF → 5,10-methylenetetrahydrofolate + ammonium + CO2 + NADH  (mitochondrion)
   Genes: GCV3 and GCV1 and LPD1 and GCV2

48. hexokinase (D-fructose:ATP), EC 2.7.1.1
   ATP + D-fructose → ADP + D-fructose 6-phosphate + H+  (cytoplasm)
   Genes: NGK1 or HXK1 or HXK2

49. glucose-6-phosphate isomerase, EC 5.3.1.9
   D-glucose 6-phosphate ⇌ D-fructose 6-phosphate  (cytoplasm)
   Genes: PGI1

50. phosphofructokinase, EC 2.7.1.11
   ATP + D-fructose 6-phosphate → ADP + D-fructose 1,6-bisphosphate + H+  (cytoplasm)
   Genes: PFK2 or (PFK1 and PFK2)

51. fructose-bisphosphatase, EC 3.1.3.11
   D-fructose 1,6-bisphosphate + H2O → D-fructose 6-phosphate + phosphate  (cytoplasm)
   Genes: FBP1

52. hexokinase (D-glucose:ATP), EC 2.7.1.1, 2.7.1.2
   ATP + D-glucose → ADP + D-glucose 6-phosphate + H+  (cytoplasm)
   Genes: NGK1 or GLK1 or HXK1 or HXK2

53. phosphoglucomutase, EC 5.4.2.2
   D-glucose 6-phosphate ⇌ D-glucose 1-phosphate  (cytoplasm)
   Genes: PGM2 or PGM1

54. hexokinase (D-mannose:ATP), EC 2.7.1.1
   ATP + D-mannose → ADP + D-mannose 6-phosphate + H+  (cytoplasm)
   Genes: NGK1 or HXK1 or HXK2

55. indole-3-pyruvate decarboxylase, EC 4.1.1.-, 4.1.1.1, 4.1.1.43, 4.1.1.74
   H+ + indole-3-pyruvate → CO2 + indol-3-ylacetaldehyde  (cytoplasm)
   Genes: PDC6 or PDC1 or PDC5

56. aldehyde dehydrogenase (tryptophol, NAD), EC 1.1.1.-, 1.1.1.1, 1.1.1.284
   H+ + indol-3-ylacetaldehyde + NADH → NAD + tryptophol  (cytoplasm)
   Genes: ADH5 or SFA1 or ADH1

57. phosphoenolpyruvate carboxykinase, EC 4.1.1.49
   ATP + oxaloacetate → ADP + CO2 + phosphoenolpyruvate  (cytoplasm)
   Genes: PCK1

58. phosphopentomutase, EC 5.4.2.2, 5.4.2.7
   alpha-D-ribose 1-phosphate(2-) ⇌ ribose-5-phosphate  (cytoplasm)
   Genes: PGM1 or PGM2 or PRM15

59. pyruvate dehydrogenase, EC 1.2.4.1, 1.8.1.4, 2.3.1.12
   CoA + NAD + pyruvate → acetyl-CoA + CO2 + NADH  (mitochondrion)
   Genes: PDB1 and PDA1 and LPD1 and PDX1 and LAT1

60. tetrahydrofolate aminomethyltransferase, EC 1.4.4.2, 1.8.1.4, 2.1.2.10
   5,10-methenyl-THF + H2O → 5-formyltetrahydrofolic acid + H+  (mitochondrion)
   Genes: GCV3 and GCV1 and LPD1 and GCV2

61. UDPglucose 4-epimerase, EC 5.1.3.2, 5.1.3.3
   UDP-D-glucose ⇌ UDP-D-galactose  (cytoplasm)
   Genes: GAL10

62. glycine-cleavage complex (lipoamide), EC 1.4.4.2, 1.8.1.4, 2.1.2.10
   H+ + L-glycine + lipoamide → CO2 + S(8)-aminomethyldihydrolipoamide  (mitochondrion)
   Genes: GCV3 and GCV1 and LPD1 and GCV2

63. glycine-cleavage system (lipoamide), EC 1.4.4.2, 1.8.1.4, 2.1.2.10
   S(8)-aminomethyldihydrolipoamide + THF → 5,10-methylenetetrahydrofolate + ammonium + dihydrolipoamide  (mitochondrion)
   Genes: GCV3 and GCV1 and LPD1 and GCV2

64. glycine-cleavage complex (lipoamide), EC 1.2.4.2, 1.4.4.2, 1.8.1.4, 2.1.2.10, 2.3.1.61
   dihydrolipoamide + NAD → H+ + lipoamide + NADH  (mitochondrion)
   Genes: (GCV3 and GCV1 and LPD1 and GCV2) or (KGD2 and LPD1 and KGD1)

65. oxoglutarate dehydrogenase (lipoamide), EC 1.2.4.2, 1.8.1.4, 2.3.1.61
   2-oxoglutarate + H+ + lipoamide → CO2 + S(8)-succinyldihydrolipoamide  (mitochondrion)
   Genes: KGD2 and LPD1 and KGD1

66. oxoglutarate dehydrogenase (dihydrolipoamide S-succinyltransferase), EC 1.2.4.2, 1.8.1.4, 2.3.1.61
   CoA + S(8)-succinyldihydrolipoamide → dihydrolipoamide + succinyl-CoA  (mitochondrion)
   Genes: KGD2 and LPD1 and KGD1

67. glycine-cleavage complex (lipoylprotein), EC 1.4.4.2, 1.8.1.4, 2.1.2.10
   H+ + L-glycine + lipoylprotein → CO2 + S(8)-aminomethyldihydrolipoylprotein  (mitochondrion)
   Genes: GCV3 and GCV1 and LPD1 and GCV2

68. glycine-cleavage complex (lipoylprotein), EC 1.4.4.2, 1.8.1.4, 2.1.2.10
   S(8)-aminomethyldihydrolipoylprotein + THF → 5,10-methylenetetrahydrofolate + ammonium + dihydrolipoylprotein  (mitochondrion)
   Genes: GCV3 and GCV1 and LPD1 and GCV2

69. glycine-cleavage complex (lipoylprotein), EC 1.4.4.2, 1.8.1.4, 2.1.2.10
   dihydrolipoylprotein + NAD → H+ + lipoylprotein + NADH  (mitochondrion)
   Genes: GCV3 and GCV1 and LPD1 and GCV2

70. phosphofructokinase (s7p), EC 2.7.1.11
   ATP + sedoheptulose 7-phosphate → ADP + H+ + sedoheptulose 1,7-bisphosphate  (cytoplasm)
   Genes: PFK2 or (PFK1 and PFK2)

71. sedoheptulose bisphosphatase, EC 3.1.3.37
   sedoheptulose 1,7-bisphosphate → phosphate + sedoheptulose 7-phosphate  (cytoplasm)
   Genes: SHB17

Genes: PDC6, PDC1, PDC5, THI3, ACS1, ACS2, ADH2, ADH4, ADH3, ADH5, SFA1, ADH1, ADH7, YPR1, ADH6, HFD1, ALD3, ALD2, ALD6, ALD4, ALD5, FBA1, GPM1, ERR2, ENO1, ENO2, ERR3, ERR1, FBP1, PGI1, TDH3, TDH1, TDH2, GCV3, GCV1, LPD1, GCV2, KGD2, KGD1, NGK1, HXK1, HXK2, GLK1, PCK1, PFK2, PFK1, PGM2, PGM1, PGK1, YOR283W, PRM15, PDB1, PDA1, PDX1, LAT1, CDC19, PYK2, TPI1, GAL10, SHB17